A KEGG organism pathway
Organism: Mycobacterium noviomagense (Prokaryotes > Bacteria > Actinomycetota > Mycobacterium)
Derived from the reference map by orthology, which does not show that the pathway is active here.
Only part of this genome's gene assignments is listed here.

[Reaction sequence 1]
Step 1: Acetyl-[acyl-carrier protein] + Malonyl-[acyl-carrier protein] => Acetoacetyl-[acp]. Acetyl-[acyl-carrier protein] + Malonyl-[acyl-carrier protein] <=> Acetoacetyl-[acp] + CO2 + Acyl-carrier protein (R04355, EC 2.3.1.-). Catalysed by fatty acid synthase, bacteria type: fas (MNVI_02360).
Step 2: Acetoacetyl-[acp] => (3R)-3-Hydroxybutanoyl-[acyl-carrier protein]. (3R)-3-Hydroxybutanoyl-[acyl-carrier protein] + NADP+ <=> Acetoacetyl-[acp] + NADPH + H+ (R04533, EC 1.1.1.100, 2.3.1.-). Catalysed by 3-oxoacyl-[acyl-carrier protein] reductase: MNVI_02970, fabG2 (MNVI_03120), MNVI_09780, MNVI_09930, MNVI_12400, fabG4 (MNVI_20020); fatty acid synthase, bacteria type: fas.
Step 3: (3R)-3-Hydroxybutanoyl-[acyl-carrier protein] => But-2-enoyl-[acyl-carrier protein]. (3R)-3-Hydroxybutanoyl-[acyl-carrier protein] <=> But-2-enoyl-[acyl-carrier protein] + H2O (R04428, EC 2.3.1.-). Catalysed by fatty acid synthase, bacteria type: fas.
Step 4: But-2-enoyl-[acyl-carrier protein] => Butyryl-[acp]. Butyryl-[acp] + NAD+ <=> But-2-enoyl-[acyl-carrier protein] + NADH + H+ (R04429, EC 2.3.1.-). Catalysed by fatty acid synthase, bacteria type: fas.
Step 5: Butyryl-[acp] + Malonyl-[acyl-carrier protein] => 3-Oxohexanoyl-[acp]. Butyryl-[acp] + Malonyl-[acyl-carrier protein] <=> 3-Oxohexanoyl-[acp] + CO2 + Acyl-carrier protein (R04952, EC 2.3.1.-). Catalysed by fatty acid synthase, bacteria type: fas.
Step 6: 3-Oxohexanoyl-[acp] => (3R)-3-Hydroxyhexanoyl-[acyl-carrier protein]. (3R)-3-Hydroxyhexanoyl-[acyl-carrier protein] + NADP+ <=> 3-Oxohexanoyl-[acp] + NADPH + H+ (R04953, EC 1.1.1.100, 2.3.1.-). Catalysed by 3-oxoacyl-[acyl-carrier protein] reductase: MNVI_02970, fabG2, MNVI_09780, MNVI_09930, MNVI_12400, fabG4; fatty acid synthase, bacteria type: fas.
Step 7: (3R)-3-Hydroxyhexanoyl-[acyl-carrier protein] => trans-Hex-2-enoyl-[acp]. (3R)-3-Hydroxyhexanoyl-[acyl-carrier protein] <=> trans-Hex-2-enoyl-[acp] + H2O (R04954, EC 2.3.1.-). Catalysed by fatty acid synthase, bacteria type: fas.
Step 8: trans-Hex-2-enoyl-[acp] => Hexanoyl-[acp]. Hexanoyl-[acp] + NAD+ <=> trans-Hex-2-enoyl-[acp] + NADH + H+ (R04955, EC 2.3.1.-). Catalysed by fatty acid synthase, bacteria type: fas.
Step 9: Hexanoyl-[acp] + Malonyl-[acyl-carrier protein] => 3-Oxooctanoyl-[acp]. Hexanoyl-[acp] + Malonyl-[acyl-carrier protein] <=> 3-Oxooctanoyl-[acp] + CO2 + Acyl-carrier protein (R04957, EC 2.3.1.-). Catalysed by fatty acid synthase, bacteria type: fas.
Step 10: 3-Oxooctanoyl-[acp] => (3R)-3-Hydroxyoctanoyl-[acyl-carrier protein]. (3R)-3-Hydroxyoctanoyl-[acyl-carrier protein] + NADP+ <=> 3-Oxooctanoyl-[acp] + NADPH + H+ (R04536, EC 1.1.1.100, 2.3.1.-). Catalysed by 3-oxoacyl-[acyl-carrier protein] reductase: MNVI_02970, fabG2, MNVI_09780, MNVI_09930, MNVI_12400, fabG4; fatty acid synthase, bacteria type: fas.
Step 11: (3R)-3-Hydroxyoctanoyl-[acyl-carrier protein] => trans-Oct-2-enoyl-[acp]. (3R)-3-Hydroxyoctanoyl-[acyl-carrier protein] <=> trans-Oct-2-enoyl-[acp] + H2O (R04537, EC 2.3.1.-). Catalysed by fatty acid synthase, bacteria type: fas.
Step 12: trans-Oct-2-enoyl-[acp] => Octanoyl-[acp]. Octanoyl-[acp] + NAD+ <=> trans-Oct-2-enoyl-[acp] + NADH + H+ (R04958, EC 2.3.1.-). Catalysed by fatty acid synthase, bacteria type: fas.
Step 13: Octanoyl-[acp] + Malonyl-[acyl-carrier protein] => 3-Oxodecanoyl-[acp]. Octanoyl-[acp] + Malonyl-[acyl-carrier protein] <=> 3-Oxodecanoyl-[acp] + CO2 + Acyl-carrier protein (R04960, EC 2.3.1.-). Catalysed by fatty acid synthase, bacteria type: fas.
Step 14: 3-Oxodecanoyl-[acp] => (3R)-3-Hydroxydecanoyl-[acyl-carrier protein]. (3R)-3-Hydroxydecanoyl-[acyl-carrier protein] + NADP+ <=> 3-Oxodecanoyl-[acp] + NADPH (R04534, EC 1.1.1.100, 2.3.1.-). Catalysed by 3-oxoacyl-[acyl-carrier protein] reductase: MNVI_02970, fabG2, MNVI_09780, MNVI_09930, MNVI_12400, fabG4; fatty acid synthase, bacteria type: fas.
Step 15: (3R)-3-Hydroxydecanoyl-[acyl-carrier protein] => trans-Dec-2-enoyl-[acp]. (3R)-3-Hydroxydecanoyl-[acyl-carrier protein] <=> trans-Dec-2-enoyl-[acp] + H2O (R04535, EC 2.3.1.-). Catalysed by fatty acid synthase, bacteria type: fas.
Step 16: trans-Dec-2-enoyl-[acp] => Decanoyl-[acp]. Decanoyl-[acp] + NAD+ <=> trans-Dec-2-enoyl-[acp] + NADH + H+ (R04961, EC 2.3.1.-). Catalysed by fatty acid synthase, bacteria type: fas.
Step 17: Decanoyl-[acp] + Malonyl-[acyl-carrier protein] => 3-Oxododecanoyl-[acp]. Decanoyl-[acp] + Malonyl-[acyl-carrier protein] <=> 3-Oxododecanoyl-[acp] + CO2 + Acyl-carrier protein (R04963, EC 2.3.1.-). Catalysed by fatty acid synthase, bacteria type: fas.
Step 18: 3-Oxododecanoyl-[acp] => (3R)-3-Hydroxydodecanoyl-[acyl-carrier protein]. (3R)-3-Hydroxydodecanoyl-[acyl-carrier protein] + NADP+ <=> 3-Oxododecanoyl-[acp] + NADPH + H+ (R04964, EC 1.1.1.100, 2.3.1.-). Catalysed by 3-oxoacyl-[acyl-carrier protein] reductase: MNVI_02970, fabG2, MNVI_09780, MNVI_09930, MNVI_12400, fabG4; fatty acid synthase, bacteria type: fas.
Step 19: (3R)-3-Hydroxydodecanoyl-[acyl-carrier protein] => trans-Dodec-2-enoyl-[acp]. (3R)-3-Hydroxydodecanoyl-[acyl-carrier protein] <=> trans-Dodec-2-enoyl-[acp] + H2O (R04965, EC 2.3.1.-). Catalysed by fatty acid synthase, bacteria type: fas.
Step 20: trans-Dodec-2-enoyl-[acp] => Dodecanoyl-[acyl-carrier protein]. Dodecanoyl-[acyl-carrier protein] + NAD+ <=> trans-Dodec-2-enoyl-[acp] + NADH + H+ (R04724, EC 2.3.1.-). Catalysed by fatty acid synthase, bacteria type: fas.
Step 21: Dodecanoyl-[acyl-carrier protein] + Malonyl-[acyl-carrier protein] => 3-Oxotetradecanoyl-[acp]. Dodecanoyl-[acyl-carrier protein] + Malonyl-[acyl-carrier protein] <=> 3-Oxotetradecanoyl-[acp] + CO2 + Acyl-carrier protein (R04726, EC 2.3.1.-). Catalysed by fatty acid synthase, bacteria type: fas.
Step 22: 3-Oxotetradecanoyl-[acp] => (3R)-3-Hydroxytetradecanoyl-[acyl-carrier protein]. (3R)-3-Hydroxytetradecanoyl-[acyl-carrier protein] + NADP+ <=> 3-Oxotetradecanoyl-[acp] + NADPH + H+ (R04566, EC 1.1.1.100, 2.3.1.-). Catalysed by 3-oxoacyl-[acyl-carrier protein] reductase: MNVI_02970, fabG2, MNVI_09780, MNVI_09930, MNVI_12400, fabG4; fatty acid synthase, bacteria type: fas.
Step 23: (3R)-3-Hydroxytetradecanoyl-[acyl-carrier protein] => trans-Tetradec-2-enoyl-[acp]. (3R)-3-Hydroxytetradecanoyl-[acyl-carrier protein] <=> trans-Tetradec-2-enoyl-[acp] + H2O (R04568, EC 2.3.1.-). Catalysed by fatty acid synthase, bacteria type: fas.
Step 24: trans-Tetradec-2-enoyl-[acp] => Tetradecanoyl-[acp]. Tetradecanoyl-[acp] + NAD+ <=> trans-Tetradec-2-enoyl-[acp] + NADH + H+ (R04966, EC 2.3.1.-). Catalysed by fatty acid synthase, bacteria type: fas.
Step 25: Tetradecanoyl-[acp] + Malonyl-[acyl-carrier protein] => 3-Oxohexadecanoyl-[acp]. Tetradecanoyl-[acp] + Malonyl-[acyl-carrier protein] <=> 3-Oxohexadecanoyl-[acp] + CO2 + Acyl-carrier protein (R04968, EC 2.3.1.-). Catalysed by fatty acid synthase, bacteria type: fas.
Step 26: 3-Oxohexadecanoyl-[acp] => (3R)-3-Hydroxypalmitoyl-[acyl-carrier protein]. (3R)-3-Hydroxypalmitoyl-[acyl-carrier protein] + NADP+ <=> 3-Oxohexadecanoyl-[acp] + NADPH + H+ (R04543, EC 1.1.1.100, 2.3.1.-). Catalysed by 3-oxoacyl-[acyl-carrier protein] reductase: MNVI_02970, fabG2, MNVI_09780, MNVI_09930, MNVI_12400, fabG4; fatty acid synthase, bacteria type: fas.
Step 27: (3R)-3-Hydroxypalmitoyl-[acyl-carrier protein] => trans-Hexadec-2-enoyl-[acp]. (3R)-3-Hydroxypalmitoyl-[acyl-carrier protein] <=> trans-Hexadec-2-enoyl-[acp] + H2O (R04544, EC 2.3.1.-). Catalysed by fatty acid synthase, bacteria type: fas.
Step 28: trans-Hexadec-2-enoyl-[acp] => Hexadecanoyl-[acp]. Hexadecanoyl-[acp] + NAD+ <=> trans-Hexadec-2-enoyl-[acp] + NADH + H+ (R04969, EC 2.3.1.-). Catalysed by fatty acid synthase, bacteria type: fas.

[Reaction sequence 2 (genes listed for only part of it)]
Step 1: Palmitoyl-CoA => trans-Hexadec-2-enoyl-CoA. Palmitoyl-CoA + FAD <=> trans-Hexadec-2-enoyl-CoA + FADH2 (R01279, EC 1.3.3.6, 1.3.8.7, 1.3.8.8). Catalysed by acyl-CoA oxidase: MNVI_00420; acyl-CoA dehydrogenase: fadE13 (MNVI_07780), MNVI_09740, MNVI_14840; long-chain-acyl-CoA dehydrogenase: MNVI_21740, fadE20 (MNVI_34080).
Step 2: trans-Hexadec-2-enoyl-CoA <=> (S)-3-Hydroxyhexadecanoyl-CoA. (S)-3-Hydroxyhexadecanoyl-CoA <=> trans-Hexadec-2-enoyl-CoA + H2O (R04738, EC 4.2.1.17). Catalysed by enoyl-CoA hydratase: echA14 (MNVI_02130), echA8 (MNVI_06500), echA17 (MNVI_30710), echA12 (MNVI_37670); 3-hydroxyacyl-CoA dehydrogenase / enoyl-CoA hydratase / 3-hydroxybutyryl-CoA epimerase: fadB (MNVI_08950).
Step 3: (S)-3-Hydroxyhexadecanoyl-CoA <=> 3-Oxopalmitoyl-CoA. (S)-3-Hydroxyhexadecanoyl-CoA + NAD+ <=> 3-Oxopalmitoyl-CoA + NADH + H+ (R04737, EC 1.1.1.35). Catalysed by 3-hydroxyacyl-CoA dehydrogenase / enoyl-CoA hydratase / 3-hydroxybutyryl-CoA epimerase: fadB.
Step 4: 3-Oxopalmitoyl-CoA <=> Tetradecanoyl-CoA + Acetyl-CoA. Tetradecanoyl-CoA + Acetyl-CoA <=> CoA + 3-Oxopalmitoyl-CoA (R03991, EC 2.3.1.16). Catalysed by acetyl-CoA acyltransferase: MNVI_09750, MNVI_12380.
Step 5: Tetradecanoyl-CoA => trans-Tetradec-2-enoyl-CoA. Tetradecanoyl-CoA + FAD <=> trans-Tetradec-2-enoyl-CoA + FADH2 (R03990, EC 1.3.3.6, 1.3.8.7, 1.3.8.8). Catalysed by acyl-CoA oxidase: MNVI_00420; acyl-CoA dehydrogenase: fadE13, MNVI_09740, MNVI_14840; long-chain-acyl-CoA dehydrogenase: MNVI_21740, fadE20.
Step 6: trans-Tetradec-2-enoyl-CoA <=> (S)-3-Hydroxytetradecanoyl-CoA. (S)-3-Hydroxytetradecanoyl-CoA <=> trans-Tetradec-2-enoyl-CoA + H2O (R04740, EC 4.2.1.17). Catalysed by enoyl-CoA hydratase: echA14, echA8, echA17, echA12; 3-hydroxyacyl-CoA dehydrogenase / enoyl-CoA hydratase / 3-hydroxybutyryl-CoA epimerase: fadB.
Step 7: (S)-3-Hydroxytetradecanoyl-CoA <=> 3-Oxotetradecanoyl-CoA. (S)-3-Hydroxytetradecanoyl-CoA + NAD+ <=> 3-Oxotetradecanoyl-CoA + NADH (R04739, EC 1.1.1.35). Catalysed by 3-hydroxyacyl-CoA dehydrogenase / enoyl-CoA hydratase / 3-hydroxybutyryl-CoA epimerase: fadB.
Step 8: 3-Oxotetradecanoyl-CoA <=> Lauroyl-CoA + Acetyl-CoA. Lauroyl-CoA + Acetyl-CoA <=> CoA + 3-Oxotetradecanoyl-CoA (R03858, EC 2.3.1.16). Catalysed by acetyl-CoA acyltransferase: MNVI_09750, MNVI_12380.
Step 9: Lauroyl-CoA => 2-trans-Dodecenoyl-CoA. Lauroyl-CoA + FAD <=> 2-trans-Dodecenoyl-CoA + FADH2 (R03857, EC 1.3.3.6, 1.3.8.7, 1.3.8.8). Catalysed by acyl-CoA oxidase: MNVI_00420; acyl-CoA dehydrogenase: fadE13, MNVI_09740, MNVI_14840; long-chain-acyl-CoA dehydrogenase: MNVI_21740, fadE20.
Step 10: 2-trans-Dodecenoyl-CoA <=> (S)-3-Hydroxydodecanoyl-CoA. (S)-3-Hydroxydodecanoyl-CoA <=> 2-trans-Dodecenoyl-CoA + H2O (R04170, EC 4.2.1.17). Catalysed by enoyl-CoA hydratase: echA14, echA8, echA17, echA12; 3-hydroxyacyl-CoA dehydrogenase / enoyl-CoA hydratase / 3-hydroxybutyryl-CoA epimerase: fadB.
Step 11: (S)-3-Hydroxydodecanoyl-CoA <=> 3-Oxododecanoyl-CoA. (S)-3-Hydroxydodecanoyl-CoA + NAD+ <=> 3-Oxododecanoyl-CoA + NADH + H+ (R04741, EC 1.1.1.35). Catalysed by 3-hydroxyacyl-CoA dehydrogenase / enoyl-CoA hydratase / 3-hydroxybutyryl-CoA epimerase: fadB.
Step 12: 3-Oxododecanoyl-CoA <=> Decanoyl-CoA + Acetyl-CoA. Decanoyl-CoA + Acetyl-CoA <=> CoA + 3-Oxododecanoyl-CoA (R04742, EC 2.3.1.16). Catalysed by acetyl-CoA acyltransferase: MNVI_09750, MNVI_12380.
Step 13: Decanoyl-CoA => trans-Dec-2-enoyl-CoA. Decanoyl-CoA + FAD <=> trans-Dec-2-enoyl-CoA + FADH2 (R04754, EC 1.3.3.6, 1.3.8.7, 1.3.8.8). Catalysed by acyl-CoA oxidase: MNVI_00420; acyl-CoA dehydrogenase: fadE13, MNVI_09740, MNVI_14840; long-chain-acyl-CoA dehydrogenase: MNVI_21740, fadE20.
Step 14: trans-Dec-2-enoyl-CoA <=> (S)-Hydroxydecanoyl-CoA. (S)-Hydroxydecanoyl-CoA <=> trans-Dec-2-enoyl-CoA + H2O (R04744, EC 4.2.1.17). Catalysed by enoyl-CoA hydratase: echA14, echA8, echA17, echA12; 3-hydroxyacyl-CoA dehydrogenase / enoyl-CoA hydratase / 3-hydroxybutyryl-CoA epimerase: fadB.
Step 15: (S)-Hydroxydecanoyl-CoA <=> 3-Oxodecanoyl-CoA. Reaction R04743.
Step 16: 3-Oxodecanoyl-CoA <=> Octanoyl-CoA + Acetyl-CoA. Octanoyl-CoA + Acetyl-CoA <=> CoA + 3-Oxodecanoyl-CoA (R03778, EC 2.3.1.16). Catalysed by acetyl-CoA acyltransferase: MNVI_09750, MNVI_12380.
Step 17: Octanoyl-CoA => trans-Oct-2-enoyl-CoA. Octanoyl-CoA + FAD <=> trans-Oct-2-enoyl-CoA + FADH2 (R03777, EC 1.3.3.6, 1.3.8.7, 1.3.8.8). Catalysed by acyl-CoA oxidase: MNVI_00420; acyl-CoA dehydrogenase: fadE13, MNVI_09740, MNVI_14840; long-chain-acyl-CoA dehydrogenase: MNVI_21740, fadE20.
Step 18: trans-Oct-2-enoyl-CoA <=> (S)-3-Hydroxyoctanoyl-CoA. (S)-3-Hydroxyoctanoyl-CoA <=> trans-Oct-2-enoyl-CoA + H2O (R04746, EC 4.2.1.17). Catalysed by enoyl-CoA hydratase: echA14, echA8, echA17, echA12; 3-hydroxyacyl-CoA dehydrogenase / enoyl-CoA hydratase / 3-hydroxybutyryl-CoA epimerase: fadB.
Step 19: (S)-3-Hydroxyoctanoyl-CoA <=> 3-Oxooctanoyl-CoA. (S)-3-Hydroxyoctanoyl-CoA + NAD+ <=> 3-Oxooctanoyl-CoA + NADH + H+ (R04745, EC 1.1.1.35). Catalysed by 3-hydroxyacyl-CoA dehydrogenase / enoyl-CoA hydratase / 3-hydroxybutyryl-CoA epimerase: fadB.
Step 20: 3-Oxooctanoyl-CoA <=> Hexanoyl-CoA + Acetyl-CoA. Hexanoyl-CoA + Acetyl-CoA <=> CoA + 3-Oxooctanoyl-CoA (R04747, EC 2.3.1.16). Catalysed by acetyl-CoA acyltransferase: MNVI_09750, MNVI_12380.
Step 21: Hexanoyl-CoA => trans-Hex-2-enoyl-CoA. Hexanoyl-CoA + FAD <=> trans-Hex-2-enoyl-CoA + FADH2 (R04751, EC 1.3.3.6, 1.3.8.7, 1.3.8.8). Catalysed by acyl-CoA oxidase: MNVI_00420; acyl-CoA dehydrogenase: fadE13, MNVI_09740, MNVI_14840; long-chain-acyl-CoA dehydrogenase: MNVI_21740, fadE20.
Step 22: trans-Hex-2-enoyl-CoA <=> (S)-Hydroxyhexanoyl-CoA. (S)-Hydroxyhexanoyl-CoA <=> trans-Hex-2-enoyl-CoA + H2O (R04749, EC 4.2.1.17). Catalysed by enoyl-CoA hydratase: echA14, echA8, echA17, echA12; 3-hydroxyacyl-CoA dehydrogenase / enoyl-CoA hydratase / 3-hydroxybutyryl-CoA epimerase: fadB.
Step 23: (S)-Hydroxyhexanoyl-CoA <=> 3-Oxohexanoyl-CoA. (S)-Hydroxyhexanoyl-CoA + NAD+ <=> 3-Oxohexanoyl-CoA + NADH + H+ (R04748, EC 1.1.1.35). Catalysed by 3-hydroxyacyl-CoA dehydrogenase / enoyl-CoA hydratase / 3-hydroxybutyryl-CoA epimerase: fadB.
Step 24: 3-Oxohexanoyl-CoA <=> Butanoyl-CoA + Acetyl-CoA. Acetyl-CoA + Butanoyl-CoA <=> CoA + 3-Oxohexanoyl-CoA (R01177, EC 2.3.1.16, 2.3.1.9). Catalysed by acetyl-CoA C-acetyltransferase: MNVI_03110, fadA3 (MNVI_06470), MNVI_07920, atoB (MNVI_10280), ltp3 (MNVI_12060), fadA5 (MNVI_12280), fadA2 (MNVI_20030), MNVI_41040; acetyl-CoA acyltransferase: MNVI_09750, MNVI_12380.
Step 25: Butanoyl-CoA <=> Crotonoyl-CoA. Butanoyl-CoA + FAD <=> FADH2 + Crotonoyl-CoA (R01175, EC 1.3.3.6, 1.3.8.7). Catalysed by acyl-CoA oxidase: MNVI_00420; acyl-CoA dehydrogenase: fadE13, MNVI_09740, MNVI_14840.
Step 26: Crotonoyl-CoA <=> (S)-3-Hydroxybutanoyl-CoA. (S)-3-Hydroxybutanoyl-CoA <=> Crotonoyl-CoA + H2O (R03026, EC 4.2.1.17). Catalysed by enoyl-CoA hydratase: echA14, echA8, echA17, echA12; 3-hydroxyacyl-CoA dehydrogenase / enoyl-CoA hydratase / 3-hydroxybutyryl-CoA epimerase: fadB.
Step 27: (S)-3-Hydroxybutanoyl-CoA <=> Acetoacetyl-CoA. (S)-3-Hydroxybutanoyl-CoA + NAD+ <=> Acetoacetyl-CoA + NADH + H+ (R01975, EC 1.1.1.35). Catalysed by 3-hydroxyacyl-CoA dehydrogenase / enoyl-CoA hydratase / 3-hydroxybutyryl-CoA epimerase: fadB.
Step 28: Acetoacetyl-CoA <=> Acetyl-CoA. 2 Acetyl-CoA <=> CoA + Acetoacetyl-CoA (R00238, EC 2.3.1.16, 2.3.1.9). Catalysed by acetyl-CoA C-acetyltransferase: MNVI_03110, fadA3, MNVI_07920, atoB, ltp3, fadA5, fadA2, MNVI_41040; acetyl-CoA acyltransferase: MNVI_09750, MNVI_12380.

[Reaction sequence 3]
Step 1: Acetyl-CoA => Malonyl-CoA. ATP + Acetyl-CoA + HCO3- <=> ADP + Orthophosphate + Malonyl-CoA (R00742, EC 6.4.1.2). Catalysed by acetyl-CoA carboxylase biotin carboxyl carrier protein: MNVI_28600; acetyl-CoA/propionyl-CoA/long-chain acyl-CoA carboxylase, biotin carboxylase, biotin carboxyl carrier protein: accA3 (MNVI_27890); acetyl-CoA/propionyl-CoA carboxylase carboxyl transferase subunit: accD6 (MNVI_45170).
Step 2: Malonyl-CoA => Malonyl-[acyl-carrier protein]. Malonyl-CoA + Acyl-carrier protein <=> CoA + Malonyl-[acyl-carrier protein] (R01626, EC 2.3.1.39, 2.3.1.-). Catalysed by [acyl-carrier-protein] S-malonyltransferase: fabD2 (MNVI_24890), fabD (MNVI_45130); fatty acid synthase, bacteria type: fas.
Step 3: From the substrate of step 1: Acetyl-CoA => Acetyl-[acyl-carrier protein]. Acetyl-CoA + Acyl-carrier protein <=> CoA + Acetyl-[acyl-carrier protein] (R01624, EC 2.3.1.-). Catalysed by fatty acid synthase, bacteria type: fas.
Step 4: Acetyl-[acyl-carrier protein] + Malonyl-[acyl-carrier protein] => Acetoacetyl-[acp]. Reaction R04355 (fas), as in step 1 of reaction sequence 1.
  Alternative to steps 3-4: Acetyl-CoA + Malonyl-[acyl-carrier protein] => Acetoacetyl-[acp]. Acetyl-CoA + Malonyl-[acyl-carrier protein] <=> Acetoacetyl-[acp] + CoA + CO2 (R10707, EC 2.3.1.180). Catalysed by 3-oxoacyl-[acyl-carrier-protein] synthase III: MNVI_05530, MNVI_25930, MNVI_35570, MNVI_35580, MNVI_35590.

[Further reactions]
  (6Z,9Z,12Z,15Z,18Z,21Z)-Tetracosahexaenoyl-CoA => (2E,6Z,9Z,12Z,15Z,18Z,21Z)-Tetracosaheptaenoyl-CoA. (6Z,9Z,12Z,15Z,18Z,21Z)-Tetracosahexaenoyl-CoA + Oxygen <=> (2E,6Z,9Z,12Z,15Z,18Z,21Z)-Tetracosaheptaenoyl-CoA + Hydrogen peroxide (R07934, EC 1.3.3.6). Catalysed by acyl-CoA oxidase: MNVI_00420.
  (6Z,9Z,12Z,15Z,18Z)-Tetracosapentaenoyl-CoA => (2E,6Z,9Z,12Z,15Z,18Z)-Tetracosahexaenoyl-CoA. (6Z,9Z,12Z,15Z,18Z)-Tetracosapentaenoyl-CoA + Oxygen <=> (2E,6Z,9Z,12Z,15Z,18Z)-Tetracosahexaenoyl-CoA + Hydrogen peroxide (R07950, EC 1.3.3.6). Catalysed by acyl-CoA oxidase: MNVI_00420.
  Hexadecanoic acid => Palmitoyl-CoA. ATP + Hexadecanoic acid + CoA <=> AMP + Palmitoyl-CoA + Diphosphate (R01280, EC 6.2.1.3). Catalysed by long-chain-fatty-acid---CoA ligase: MNVI_03050, MNVI_05070, MNVI_10340, MNVI_19610, fadD15 (MNVI_44140).
  Hexadecanoyl-[acp] => 3-Oxostearoyl-[acp]. Hexadecanoyl-[acp] + Malonyl-[acyl-carrier protein] <=> 3-Oxostearoyl-[acp] + Acyl-carrier protein + CO2 (R07762, EC 2.3.1.-). Catalysed by fatty acid synthase, bacteria type: fas.
  3-Oxostearoyl-[acp] => (3R)-3-Hydroxyoctadecanoyl-[acyl-carrier protein]. 3-Oxostearoyl-[acp] + NADPH + H+ <=> (3R)-3-Hydroxyoctadecanoyl-[acyl-carrier protein] + NADP+ (R07763, EC 1.1.1.100, 2.3.1.-). Catalysed by 3-oxoacyl-[acyl-carrier protein] reductase: MNVI_02970, fabG2, MNVI_09780, MNVI_09930, MNVI_12400, fabG4; fatty acid synthase, bacteria type: fas.
  (3R)-3-Hydroxyoctadecanoyl-[acyl-carrier protein] => (2E)-Octadecenoyl-[acp]. (3R)-3-Hydroxyoctadecanoyl-[acyl-carrier protein] <=> (2E)-Octadecenoyl-[acp] + H2O (R07764, EC 2.3.1.-). Catalysed by fatty acid synthase, bacteria type: fas.
  (2E)-Octadecenoyl-[acp] => Octadecanoyl-[acyl-carrier protein]. (2E)-Octadecenoyl-[acp] + NADH + H+ <=> Octadecanoyl-[acyl-carrier protein] + NAD+ (R07765, EC 2.3.1.-). Catalysed by fatty acid synthase, bacteria type: fas.
  Links Octadecanoyl-[acyl-carrier protein] and Oleoyl-[acyl-carrier protein]. Octadecanoyl-[acyl-carrier protein] + 2 Reduced ferredoxin + Oxygen + 2 H+ <=> Oleoyl-[acyl-carrier protein] + 2 Oxidized ferredoxin + 2 H2O (R03370, EC 1.14.19.2). Catalysed by acyl-[acyl-carrier protein] desaturase: desA1 (MNVI_10540); acyl-[acyl-carrier protein] desaturase: desA2 (MNVI_06250).
  Hexadecanoyl-[acp] => Palmitoyl-CoA. Hexadecanoyl-[acp] + CoA <=> Palmitoyl-CoA + Acyl-carrier protein (R10700, EC 2.3.1.-). Catalysed by fatty acid synthase, bacteria type: fas.
  Links Stearoyl-CoA and Oleoyl-CoA. Stearoyl-CoA + NADPH + H+ + Oxygen <=> Oleoyl-CoA + NADP+ + 2 H2O (R12048, EC 1.14.19.-). Catalysed by NADPH-dependent stearoyl-CoA 9-desaturase: MNVI_18260, desA3 (MNVI_28510); stearoyl-CoA 9-desaturase NADPH oxidoreductase: MNVI_18250, MNVI_28500.

Name of this pathway: Fatty acid metabolism - Mycobacterium noviomagense
KEGG pathway mnv01212
Class: Pathway map

[Modules complete in this genome]
  beta-Oxidation, acyl-CoA synthesis (M00086)
  Fatty acid biosynthesis, initiation (M00082)
  Fatty acid biosynthesis, elongation (M00083)
  beta-Oxidation (M00087)
